One subsystem of S. cerevisiae genome-scale model (bheavner/yeast_models), a genome-scale metabolic model of Saccharomyces cerevisiae: 14 reactions and 4 genes.

1. Acetyl-CoA carboxylase, EC 6.4.1.2
   acetyl-CoA + ATP + CO2 <=> ADP + malonyl-CoA + phosphate  (cytoplasm)
   Genes: ACC1

2. [Acyl-carrier-protein] malonyltransferase, EC 2.3.1.39
   acyl-carrier protein + malonyl-CoA <=> CoA + malonyl-[acp]  (cytoplasm)
   Genes: FAS1

3. Grouped fatty acid synthesis, cytosolic
   acyl-[acp] + 4 malonyl-[acp] + 8 NADPH => 4 acyl-carrier protein + 4 CO2 + decanoyl-[acp] + 8 NADP(+)  (cytoplasm)
   Genes: ACB1 and ACC1 and FAS1 and FAS2

4. [Acyl-carrier-protein] acetyltransferase, EC 2.3.1.38
   acetyl-CoA + acyl-carrier protein <=> acyl-[acp] + CoA  (cytoplasm)
   Genes: FAS1

5. Grouped fatty acid synthesis, cytosolic
   acyl-[acp] + 5 malonyl-[acp] + 10 NADPH => 5 acyl-carrier protein + 5 CO2 + dodecanoyl-[acp] + 10 NADP(+)  (cytoplasm)
   Genes: ACB1 and ACC1 and FAS1 and FAS2

6. Grouped fatty acid synthesis, cytosolic
   acyl-[acp] + 6 malonyl-[acp] + 12 NADPH => 6 acyl-carrier protein + 6 CO2 + myristoyl-[acp] + 12 NADP(+)  (cytoplasm)
   Genes: ACB1 and ACC1 and FAS1 and FAS2

7. Grouped fatty acid synthesis, cytosolic
   acyl-[acp] + 6 malonyl-[acp] + 11 NADPH => 6 acyl-carrier protein + 6 CO2 + 11 NADP(+) + tetradecenoyl-[acp]  (cytoplasm)
   Genes: ACB1 and ACC1 and FAS1 and FAS2

8. Grouped fatty acid synthesis, cytosolic
   acyl-[acp] + 7 malonyl-[acp] + 14 NADPH => 7 acyl-carrier protein + 7 CO2 + hexadecanoyl-[acp] + 14 NADP(+)  (cytoplasm)
   Genes: ACB1 and ACC1 and FAS1 and FAS2

9. Grouped fatty acid synthesis, cytosolic
   acyl-[acp] + 7 malonyl-[acp] + 13 NADPH => 7 acyl-carrier protein + 7 CO2 + 13 NADP(+) + palmitoyl-[acp]  (cytoplasm)
   Genes: ACB1 and ACC1 and FAS1 and FAS2

10. Grouped fatty acid synthesis, cytosolic
   acyl-[acp] + 8 malonyl-[acp] + 16 NADPH => 8 acyl-carrier protein + 8 CO2 + 16 NADP(+) + stearoyl-[acp]  (cytoplasm)
   Genes: ACB1 and ACC1 and FAS1 and FAS2

11. Grouped fatty acid synthesis, cytosolic
   acyl-[acp] + 8 malonyl-[acp] + 15 NADPH => 8 acyl-carrier protein + 8 CO2 + 15 NADP(+) + oleoyl-[acp]  (cytoplasm)
   Genes: ACB1 and ACC1 and FAS1 and FAS2

12. Grouped fatty acid synthesis, cytosolic
   acyl-[acp] + 8 malonyl-[acp] + 14 NADPH => 8 acyl-carrier protein + 8 CO2 + alpha-linolenoyl-[acp] + 14 NADP(+)  (cytoplasm)
   Genes: ACB1 and ACC1 and FAS1 and FAS2

13. Enoyl-[acyl-carrier-protein] reductase [NADH], EC 1.3.1.9
   acyl-[acp] + NAD(+) <=> trans-2,3-Dehydroacyl-[acp] + NADH  (cytoplasm)
   Genes: FAS1

14. 3-hydroxyacyl-[acyl-carrier-protein] dehydrase, EC 4.2.1.61
   (R)-3-hydroxypalmitoyl-[acp] <=> hexadecenoyl-[acp]  (cytoplasm)
   Genes: FAS1

Subsystem: Cytosolic fatty acid synthesis